Various types of N-glycan biosynthesis in Uncultured methanogenic archaeon RC-I
Subsystem of Path2Models BMID000000140706, a genome-scale metabolic model of Uncultured methanogenic archaeon RC-I. It holds 1 reaction and 3 genes.
The model assigns no subsystems; reactions are grouped by the KEGG pathway of their KEGG reaction, so a group may be only a fragment of its pathway. Arrows are two-way because the pipeline did not curate directions.

1. R05976_c (MNXR36248_i), EC 2.4.99.18
   Dolichyl diphosphate + MNXM9288 <=> Protein asparagine + MNXM9308  (intracellular)
   Genes: RCI_RS13535 [LRC539] or RCI_RS13530 [LRC541] or RCI_RS13460 [LRC558]
   KEGG R05976

Genes: RCI_RS13535, RCI_RS13530, RCI_RS13460